A KEGG organism pathway
Organism: Bradyrhizobium brasilense 5G1B (Prokaryotes > Bacteria > Alphaproteobacteria > Bradyrhizobium)
The steps and any description are KEGG's general ones. This genome's genes are matched to them by orthology.

[Reactions]
- Perillyl aldehyde => Perillic acid. Perillyl aldehyde + H2O + NAD+ <=> Perillic acid + NADH + H+ (R06366, EC 1.2.1.3). Catalysed by aldehyde dehydrogenase (NAD+): QA635_07720, QA635_29355, QA635_29425, QA635_31410, QA635_36595.
- (R)-Limonene => Limonene-1,2-epoxide. (R)-Limonene + NADH + Oxygen + H+ <=> Limonene-1,2-epoxide + NAD+ + H2O (R06398, EC 1.14.13.107). Catalysed by limonene 1,2-monooxygenase: QA635_41240.
- (S)-Limonene => (4S)-Limonene-1,2-epoxide. (S)-Limonene + NADH + H+ + Oxygen <=> (4S)-Limonene-1,2-epoxide + NAD+ + H2O (R09385, EC 1.14.13.107). Catalysed by limonene 1,2-monooxygenase: QA635_41240.
- (S)-Limonene => (4S)-Limonene-1,2-epoxide. (S)-Limonene + NADPH + Oxygen + H+ <=> (4S)-Limonene-1,2-epoxide + NADP+ + H2O (R09389, EC 1.14.13.107). Catalysed by limonene 1,2-monooxygenase: QA635_41240.
- (R)-Limonene => Limonene-1,2-epoxide. (R)-Limonene + NADPH + Oxygen + H+ <=> Limonene-1,2-epoxide + NADP+ + H2O (R09393, EC 1.14.13.107). Catalysed by limonene 1,2-monooxygenase: QA635_41240.

This pathway is Limonene and pinene degradation - Bradyrhizobium brasilense 5G1B.
KEGG pathway baut00903
Class: Metabolism > Metabolism of terpenoids and polyketides
